795 (SBRG/Pseudomonas_putida_GEMs): Aliphatic open-chain ketones metabolism
Organism: an organism or community that the file does not name
5 reactions and 1 gene.
The model file names no subsystems; reactions are grouped by the subsystem or pathway that their identifiers have in BiGG, VMH, KEGG or MetaCyc, so a group may be only a fragment of its pathway.

- H+ + 2 Nonanone + NADPH + O2 -> H2O + Heptyl acetate + NADP+ in the cytosol. baeyer-villiger monooxygenase, encoded by PP_2805.
- 2 Decanone + H+ + NADPH + O2 -> H2O + NADP+ + Octyl acetate in the cytosol. baeyer-villiger monooxygenase, encoded by PP_2805.
- 3 Decanone + H+ + NADPH + O2 -> 0.5 Ethyl octanoate + H2O + 0.5 Heptyl propionate + NADP+ in the cytosol. baeyer-villiger monooxygenase, encoded by PP_2805.
- 4 Decanone + H+ + NADPH + O2 -> H2O + Hexyl butirate + NADP+ in the cytosol. baeyer-villiger monooxygenase, encoded by PP_2805.
- H+ + NADPH + O2 + 2 Undecanone -> H2O + 0.22 Methyl decanoate + NADP+ + 0.78 Nonyl acetate in the cytosol. baeyer-villiger monooxygenase, encoded by PP_2805.